One subsystem of AGORA2 Enterococcus faecalis A 2 1, a genome-scale metabolic model of Enterococcus faecalis A 2 1, version 2.01: 18 reactions and 2 genes.

reaction | equation | compartment | EC | gene rule | PMID
Hydrolysis of L-alanyl-L-aspartate | L-alanyl-L-aspartate + H2O <=> L-alanine + L-aspartate | cytosol | 3.4.11.23 | WUC_RS13765 or WUC_RS08180 | -
Hydrolysis of L-alanyl-L-glutamine | L-alanyl-L-glutamine + H2O <=> L-alanine + L-glutamine | cytosol | 3.4.11.23 | WUC_RS13765 or WUC_RS08180 | -
Hydrolysis of L-alanyl-L-glutamate | L-alanyl-L-glutamate + H2O <=> L-alanine + L-glutamate | cytosol | 3.4.11.23 | WUC_RS13765 or WUC_RS08180 | -
Hydrolysis of L-alanylglycine | L-alanylglycine + H2O <=> L-alanine + Glycine | cytosol | 3.4.11.23 | WUC_RS13765 or WUC_RS08180 | -
Hydrolysis of L-alanyl-L-histidine | L-alanyl-L-histidine + H2O <=> L-alanine + L-histidine | cytosol | 3.4.11.23 | WUC_RS13765 or WUC_RS08180 | -
Hydrolysis of L-alanyl-L-leucine | L-alanyl-L-leucine + H2O <=> L-alanine + L-leucine | cytosol | 3.4.11.23 | WUC_RS13765 or WUC_RS08180 | -
Hydrolysis of L-alanyl-L-threonine | L-alanyl-L-threonine + H2O <=> L-alanine + L-threonine | cytosol | 3.4.11.23 | WUC_RS13765 or WUC_RS08180 | -
Hydrolysis of L-methionyl-L-alanine | H2O + L-methionyl-L-alanine <=> L-alanine + L-methionine | cytosol | 3.4.11.23 | WUC_RS13765 or WUC_RS08180 | -
Hydrolysis of Glycyl-L-methionine | Glycyl-L-methionine + H2O <=> Glycine + L-methionine | cytosol | 3.4.11.23 | WUC_RS13765 or WUC_RS08180 | -
Hydrolysis of Glycyl-L-asparagine | Glycyl-L-asparagine + H2O <=> L-asparagine + Glycine | cytosol | 3.4.11.23 | WUC_RS13765 or WUC_RS08180 | -
Hydrolysis of Glycyl-L-aspartate | Glycyl-L-aspartate + H2O <=> L-aspartate + Glycine | cytosol | 3.4.11.23 | WUC_RS13765 or WUC_RS08180 | -
Hydrolysis of Glycyl-L-glutamine | Glycyl-L-glutamine + H2O <=> L-glutamine + Glycine | cytosol | 3.4.11.23 | WUC_RS13765 or WUC_RS08180 | -
Hydrolysis of Glycyl-L-glutamate | Glycyl-L-glutamate + H2O <=> L-glutamate + Glycine | cytosol | 3.4.11.23 | WUC_RS13765 or WUC_RS08180 | -
Hydrolysis of Glycylleucine | Glycylleucine + H2O <=> Glycine + L-leucine | cytosol | 3.4.11.2 | WUC_RS13765 or WUC_RS08180 | -
Hydrolysis of Glycylphenylalanine | Glycylphenylalanine + H2O <=> Glycine + L-phenylalanine | cytosol | 3.4.11.2 | WUC_RS13765 or WUC_RS08180 | -
Hydrolysis of Prolylglycine | Glycylproline + H2O <=> Glycine + L-proline | cytosol | 3.4.13.18 | WUC_RS13765 or WUC_RS08180 | -
Hydrolysis of Glycyl-L-tyrosine | Glycyl-L-tyrosine + H2O <=> Glycine + L-tyrosine | cytosol | 3.4.11.23 | WUC_RS13765 or WUC_RS08180 | -
Gly-Cys aminopeptidase | Gly-Cys + H2O => L-cysteine + Glycine | cytosol | - | WUC_RS13765 or WUC_RS08180 | -

Genes: WUC_RS13765, WUC_RS08180

Subsystem: Peptide metabolism